One subsystem of NaH2_transposed_filled_constrained (YahyaFarooqi/AntiGEM), a genome-scale metabolic model of Bacillus subtilis subsp. subtilis str. 168: 28 reactions and 21 genes.
The model file names no subsystems; reactions are grouped by the subsystem or pathway that their identifiers have in BiGG, VMH, KEGG or MetaCyc, so a group may be only a fragment of its pathway.

1. 3 hydroxyacyl CoA dehydrogenase  acetoacetyl CoA, EC 1.1.1.35
   Acetoacetyl-CoA + H+ + NADH -> S 3 Hydroxybutyryl CoA + NAD+  (cytosol)
   Genes: fadN [BSU32840] or mmgB [BSU24160]

2. 3 hydroxyacyl CoA dehydratase  3 hydroxybutanoyl CoA, EC 4.2.1.150, 4.2.1.17, 4.2.1.55
   S 3 Hydroxybutyryl CoA -> Crotonoyl-CoA + H2O  (cytosol)
   Genes: ldeF [BSU18220] or fadB [BSU28540]

3. Enoyl CoA hydratase  bacterial, EC 4.2.1.17
   2-Methylprop-2-enoyl-CoA + H2O + H+ -> S 3 Hydroxyisobutyryl CoA  (cytosol)
   Genes: ldeF [BSU18220] or fadB [BSU28540] Closed in the default model.

4. 3 hydroxyacyl CoA dehydratase  3 hydroxydodecanoyl CoA, EC 4.2.1.17, 4.2.1.74
   (S)-3-Hydroxydodecanoyl-CoA -> H2O + Trans Dodec 2 enoyl CoA  (cytosol)
   Genes: fadB [BSU28540] or ldeF [BSU18220]

5. Acyl CoA dehydrogenase  dodecanoyl CoA
   H+ + NADH + Trans Dodec 2 enoyl CoA -> Dodecanoyl CoA n C120CoA + NAD+  (cytosol)
   Genes: mmgC [BSU24150] or acdA [BSU37170]

6. Acetyl CoA C acyltransferase  dodecanoyl CoA
   Acetyl-CoA + Dodecanoyl CoA n C120CoA -> 3-Oxotetradecanoyl-CoA + CoA  (cytosol)
   Genes: fadA [BSU32830]

7. Fatty acid  CoA ligase  Iso C140
   ATP + CoA + Fatty acid (Iso-C14:0) -> AMP + Iso C140 CoA + Diphosphate  (cytosol)
   Genes: ldeI [BSU18250] or yhfT [BSU10360] or lcfA [BSU28560] or lcfB [BSU10270]

8. 1 acylglycerol 3 phosphate O acyltransferase
   0.01 1 Acyl sn glycerol 3 phsophate + 0.07 Iso C170 CoA + 0.17 Anteiso C170 CoA + 0.01 Iso C140 CoA + 0.2 Iso C150 CoA + 0.34 Anteiso C150 CoA + 0.05 Iso C160 CoA + 0.1 Palmitoyl-CoA (n-C16:0CoA) + 0.03 Stearyl CoA n C180CoA + 0.03 Tetradecanoyl-CoA (n-C14:0CoA) -> 0.01 1 2 diacyl sn glycerol 3 phosphate + CoA  (cytosol)
   Genes: plsC [BSU09540]

9. Phosphatidic acid phosphatase
   0.01 1 2 diacyl sn glycerol 3 phosphate + H2O -> 0.01 1 2 diacylglycerol + Phosphate  (cytosol)

10. UDP glucosyltransferase  monoglucosyl
   0.01 1 2 diacylglycerol + UDPglucose -> H+ + 0.01 Monoglucosyl 1 2 diacylglycerol + UDP  (cytosol)
   Genes: ugtP [BSU21920]

11. UDP glucosyltransferase  triglucosyl
   0.01 1 2 diacylglycerol + 3 UDPglucose -> 3 H+ + 0.01 Triglucosyl 1 2 diacylglycerol + 3 UDP  (cytosol)
   Genes: ugtP [BSU21920]

12. UDP glucosyltransferase  diglucosyl
   0.01 1 2 diacylglycerol + 2 UDPglucose -> 0.01 Diglucosyl 1 2 diacylglycerol + 2 H+ + 2 UDP  (cytosol)
   Genes: ugtP [BSU21920]

13. Phosphatidate cytidylyltransferase
   0.01 1 2 diacyl sn glycerol 3 phosphate + CTP + H+ -> 0.01 CDPdiacylglycerol B subtilis + Diphosphate  (cytosol)
   Genes: cdsA [BSU16540]

14. CDPdiacylglycerolsn glycerol 3 phosphate 3 phosphatidyltransferase
   0.01 CDPdiacylglycerol B subtilis + Glycerol 3-phosphate -> CMP + H+ + 0.01 Phosphatidylglycerophosphate B subtilis  (cytosol)
   Genes: pgsA [BSU16920]

15. Phosphatidylglycerophosphate phosphohydrolase
   H2O + 0.01 Phosphatidylglycerophosphate B subtilis -> 0.01 Phosphatidylglycerol B subtils + Phosphate  (cytosol)

16. Cardiolipin synthase
   0.02 Phosphatidylglycerol B subtils -> 0.01 Cardiolipin B subtilis + Glycerol  (cytosol)
   Genes: clsB [BSU37190] or clsC [BSU37240] or clsA [BSU36590]

17. Lysylphosphatidylglycerol synthesis
   ATP + L-Lysine + 0.01 Phosphatidylglycerol B subtils -> AMP + H+ + 0.01 Lysylphophatidylglycerol + Diphosphate  (cytosol)
   Genes: BG12900

18. CDPdiacylglycerol serine O phosphatidyltransferase
   0.01 CDPdiacylglycerol B subtilis + L-Serine -> CMP + H+ + 0.01 Phosphatidylserine B subtilis  (cytosol)
   Genes: pssA [BSU02270]

19. Phosphatidylserine decarboxylase
   0.01 Phosphatidylserine B subtilis -> CO2 + 0.01 Phosphatidylethanolamine B subtilis  (cytosol)
   Genes: psd [BSU02290]

20. Glycerol 3 phosphate O acyltransferase
   0.07 Iso C170 CoA + 0.17 Anteiso C170 CoA + 0.01 Iso C140 CoA + 0.2 Iso C150 CoA + 0.34 Anteiso C150 CoA + 0.05 Iso C160 CoA + Glycerol 3-phosphate + 0.1 Palmitoyl-CoA (n-C16:0CoA) + 0.03 Stearyl CoA n C180CoA + 0.03 Tetradecanoyl-CoA (n-C14:0CoA) -> 0.01 1 Acyl sn glycerol 3 phsophate + CoA  (cytosol)

21. Fatty acid  CoA ligase  Iso C150
   ATP + CoA + Fatty acid (Iso-C15:0) -> AMP + Iso C150 CoA + Diphosphate  (cytosol)
   Genes: yhfT [BSU10360] or ldeI [BSU18250] or lcfA [BSU28560] or lcfB [BSU10270]

22. Acyl CoA dehydrogenase  decanoyl CoA, EC 1.3.99.3
   Trans-Dec-2-enoyl-CoA + H+ + NADH -> Decanoyl CoA + NAD+  (cytosol)
   Genes: acdA [BSU37170] or mmgC [BSU24150]

23. Acetyl CoA C acyltransferase  decanoyl CoA, EC 2.3.1.16
   Acetyl-CoA + Decanoyl CoA -> 3-Oxododecanoyl-CoA + CoA  (cytosol)
   Genes: fadA [BSU32830]

24. Acyl-CoA dehydrogenase (hexadecanoyl-CoA)
   H+ + Trans-Hexadec-2-enoyl-CoA + NADH -> NAD+ + Palmitoyl-CoA (n-C16:0CoA)  (cytosol)
   Genes: mmgC [BSU24150] or acdA [BSU37170]

25. Fatty acid  CoA ligase  Iso C170
   ATP + CoA + Fatty acid (Iso-C17:0) -> AMP + Iso C170 CoA + Diphosphate  (cytosol)
   Genes: yhfT [BSU10360] or ldeI [BSU18250] or lcfB [BSU10270] or lcfA [BSU28560]

26. Fatty acid  CoA ligase  anteiso C170
   ATP + CoA + Fatty acid (Anteiso-C17:0) -> AMP + Anteiso C170 CoA + Diphosphate  (cytosol)
   Genes: lcfA [BSU28560] or lcfB [BSU10270] or yhfT [BSU10360] or ldeI [BSU18250]

27. Fatty acid  CoA ligase  anteiso C150
   ATP + CoA + Fatty acid (Anteiso-C15:0) -> AMP + Anteiso C150 CoA + Diphosphate  (cytosol)
   Genes: lcfA [BSU28560] or ldeI [BSU18250] or yhfT [BSU10360] or lcfB [BSU10270]

28. Fatty acid  CoA ligase  Iso C160
   ATP + CoA + Fatty acid (iso-C16:0) -> AMP + Iso C160 CoA + Diphosphate  (cytosol)
   Genes: lcfB [BSU10270] or yhfT [BSU10360] or ldeI [BSU18250] or lcfA [BSU28560]

Genes: fadA, plsC, pgsA, pssA, clsB, clsC, clsA, fadN, mmgB, ldeF, fadB, BG12900, psd, ugtP, ldeI, yhfT, lcfA, lcfB, acdA, mmgC, cdsA

Subsystem: Lipids